Nucleotide interconversion in Finegoldia magna ATCC 29328
Subsystem of Finegoldia magna ATCC 29328 (cgj-tang/MAMBO_MCMC_run), a genome-scale metabolic model of Finegoldia magna ATCC 29328. It holds 13 reactions and 6 genes.
The model file names no subsystems; reactions are grouped by the subsystem or pathway that their identifiers have in BiGG, VMH, KEGG or MetaCyc, so a group may be only a fragment of its pathway.

reaction | equation | compartment | EC | gene rule | PMID
ADAD: deoxycytidine kinase | ATP + Deoxycytidine <-> ADP + dCMP + H+ | cytosol | 2.7.1.74 | - | -
ADK10: adenylate kinase (dTTP) | AMP + dTTP <-> ADP + dTDP | cytosol | - | 334413.6.peg.374 | -
ADK11: adenylate kinase (dUTP) | AMP + dUTP <-> ADP + dUDP | cytosol | - | 334413.6.peg.374 | -
URIDK3: ATP:dUMP phosphotransferase | ATP + dUMP <-> ADP + dUDP | cytosol | 3.2.1.18 | g.927.peg.1321 | -
ADK5: adenylate kinase (CTP) | AMP + CTP <-> ADP + CDP | cytosol | - | 334413.6.peg.374 | -
ADK7: adenylate kinase (dATP) | AMP + dATP <-> ADP + dADP | cytosol | - | 334413.6.peg.374 | -
r0345: ATP:AMP phosphotransferase Purine metabolism EC:2.7.4.11 | ATP + dAMP(2-) <-> ADP + dADP | cytosol | 2.7.4.11 | g.927.peg.1648 | -
ADK8: adenylate kinase (dCTP) | AMP + dCTP <-> ADP + dCDP | cytosol | - | 334413.6.peg.374 | -
ADK9: adenylate kinase (dGTP) | AMP + dGTP <-> ADP + dGDP | cytosol | - | 334413.6.peg.374 | -
CYTDK3: ITPcytidine 5-phosphotransferase | Cytidine + ITP(3-) -> CMP + H+ + IDP(3-) | cytosol | 2.7.4.14 | g.927.peg.783 | -
CYTDK4: UTPcytidine 5-phosphotransferase | Cytidine + UTP -> CMP + H+ + UDP | cytosol | 2.7.1.48 | g.927.peg.94 or g.927.peg.1057 | -
UTPATPT: Uridine triphosphate:AMP phosphotransferase | AMP + UTP <-> ADP + UDP | cytosol | 2.7.4.10 | 334413.6.peg.374 | -
r0456: ATP:deoxyguanosine 5-phosphotransferase Purine metabolism EC:2.7.1.113 | ATP + Deoxyguanosine -> ADP + dGMP + H+ | cytosol | 2.7.1.113 | - | -

Genes: 334413.6.peg.374, g.927.peg.783, g.927.peg.94, g.927.peg.1057, g.927.peg.1321, g.927.peg.1648